AGORA2 Actinobacillus pleuropneumoniae serovar 12 str 1096: Steroid metabolism
Organism: Actinobacillus pleuropneumoniae serovar 12 str 1096
4 reactions and 6 genes.

reaction | equation | compartment | EC | gene rule | PMID
ACCOACORAT: Acetyl-CoA:cortisol O-acetyltransferase | Acetyl-CoA + cortisol <=> CoA + Hydrocortisone acetate | cytosol | - | WP_005605423.1 | -
CE5166OR: 3alpha,7alpha,24-trihydroxy-5beta-cholestanoyl-CoA oxidoreductase (NAD) | 25(S)-trihydroxycoprostanoyl-CoA + NAD+ <=> 3a,7a-Dihydroxy-5b-24-oxocholestanoyl-CoA + H+ + NADH | cytosol | - | APPSER12_RS04585 | -
CHEAH: cholesterol ester acylhydrolase | H2O + cholesterol ester <=> R total 2 position + cholesterol + H+ | cytosol | - | WP_005615959.1 or APPSER12_RS08000 | -
DOCTNKI: 11-Deoxycorticosterone ketol-isomerase | 11-deoxycorticosterone <=> 20-Hydroxy-3-oxopregn-4-en-21-al | cytosol | - | APPSER12_RS08575 or WP_005616082.1 | -